One subsystem of bin_41 (hariszaf/microbetag), a genome-scale metabolic model of an organism or community that the file does not name: 13 reactions and 11 genes.
The model file names no subsystems; reactions are grouped by the subsystem or pathway that their identifiers have in BiGG, VMH, KEGG or MetaCyc, so a group may be only a fragment of its pathway.

- L-Arginine [extracellular space] + ATP [cytosol] + H2O [cytosol] -> ADP [cytosol] + L-Arginine [cytosol] + H+ [cytosol] + Phosphate [cytosol]. L-arginine transport via ABC system (EC 3.6.3.21), encoded by bin_41_peg_370.
- L-Asparagine [extracellular space] + ATP [cytosol] + H2O [cytosol] -> ADP [cytosol] + L-Asparagine [cytosol] + H+ [cytosol] + Phosphate [cytosol]. L-asparagine transport via ABC system, encoded by bin_41_peg_370.
- ATP [cytosol] + Glycine [extracellular space] + H2O [cytosol] -> ADP [cytosol] + Glycine [cytosol] + H+ [cytosol] + Phosphate [cytosol]. Glycine transport via ABC system, encoded by bin_41_peg_370.
- ATP [cytosol] + H2O [cytosol] + L-Lysine [extracellular space] -> ADP [cytosol] + H+ [cytosol] + L-Lysine [cytosol] + Phosphate [cytosol]. L-lysine transport via ABC system (EC 3.6.3.21), encoded by bin_41_peg_370.
- ATP [cytosol] + H2O [cytosol] + Sodium [extracellular space] -> ADP [cytosol] + H+ [cytosol] + Sodium [cytosol] + Phosphate [cytosol]. NAabc, encoded by bin_41_peg_2859 or bin_41_peg_4008.
- ATP [cytosol] + H2O [cytosol] + Nitrate [extracellular space] -> ADP [cytosol] + H+ [cytosol] + Nitrate [cytosol] + Phosphate [cytosol]. NO3abc, encoded by bin_41_peg_2216 and bin_41_peg_2217 and bin_41_peg_2218.
- ATP [cytosol] + H2O [cytosol] + L-Phenylalanine [extracellular space] -> ADP [cytosol] + H+ [cytosol] + L-Phenylalanine [cytosol] + Phosphate [cytosol]. PHEabc, encoded by bin_41_peg_370.
- ATP [cytosol] + H2O [cytosol] + Raffinose [extracellular space] -> ADP [cytosol] + H+ [cytosol] + Phosphate [cytosol] + Raffinose [cytosol]. Raffinose transport via ABC system (import), encoded by bin_41_peg_4089.
- ATP [cytosol] + H2O [cytosol] + L-Serine [extracellular space] -> ADP [cytosol] + H+ [cytosol] + Phosphate [cytosol] + L-Serine [cytosol]. L-serine transport via ABC system, encoded by bin_41_peg_370.
- ATP [cytosol] + H2O [cytosol] + D-Tagaturonate [extracellular space] -> ADP [cytosol] + 2 H+ [cytosol] + Phosphate [cytosol] + D-Tagaturonate [cytosol]. TAGabc, no gene assigned.
- ATP [cytosol] + H2O [cytosol] + L-Threonine [extracellular space] -> ADP [cytosol] + H+ [cytosol] + Phosphate [cytosol] + L-Threonine [cytosol]. L-threonine transport via ABC system, encoded by bin_41_peg_370 or (bin_41_peg_2196 and bin_41_peg_2197 and bin_41_peg_2199 and bin_41_peg_5874).
- ATP [cytosol] + H2O [cytosol] + L-Tryptophan [extracellular space] -> ADP [cytosol] + H+ [cytosol] + Phosphate [cytosol] + L-Tryptophan [cytosol]. TRPabc, encoded by bin_41_peg_370.
- ATP [cytosol] + H2O [cytosol] + L-Tyrosine [extracellular space] -> ADP [cytosol] + H+ [cytosol] + Phosphate [cytosol] + L-Tyrosine [cytosol]. TYRabc, encoded by bin_41_peg_370.

Subsystem: ATP-driven transport